One subsystem of Path2Models BMID000000141378, a genome-scale metabolic model of Finegoldia magna (strain ATCC 29328): 1 reaction and 1 gene.
The model assigns no subsystems; reactions are grouped by the KEGG pathway of their KEGG reaction, so a group may be only a fragment of its pathway. Arrows are two-way because the pipeline did not curate directions.

1. S-Adenosyl-L-methionine:caffeoyl-CoA 3-O-methyltransferase, EC 2.1.1.104
   H(+) + S-adenosyl-L-homocysteine + feruloyl-CoA <=> S-adenosyl-L-methionine + caffeoyl-CoA  (intracellular)
   Genes: MetaCyc_GJ6M_677_MONOMER
   KEGG R01942

Subsystem: Flavonoid biosynthesis